Cardiolipin Biosynthesis CL(10:0/16:1(9Z)/23:1(11Z)/23:1(9Z)) (PW005612)

Organism: Saccharomyces cerevisiae S288C
Source: YMDB

Proteins:
Probable 1-acyl-sn-glycerol-3-phosphate acyltransferase (SLC1, YDL052C, P33333); Glycerol-3-phosphate O-acyltransferase 1 (GPT1, YBL011W, P32784); Glycerol-3-phosphate O-acyltransferase 2 (GPT2, YKR067W, P36148); Lysophospholipid acyltransferase (ALE1, YOR175C, Q08548); CDP-diacylglycerol--glycerol-3-phosphate 3-phosphatidyltransferase (PGS1, YCL004W, P25578); Phosphatidate cytidylyltransferase (CDS1, YBR029C, P38221); Cardiolipin synthase (CRD1, YDL142C, Q07560); Lipase 5 (TGL5, YOR081C, Q12043); Lipase 4 (TGL4, YKR089C, P36165); Phosphatidylglycerophosphatase GEP4, mitochondrial (GEP4, YHR100C, P38812); Taz1p (N1NWI7); Cld1p (N1P9W4); Mitochondrial distribution and morphology protein 35 (MDM35, YKL053C-A, O60200); Mitochondrial distribution and morphology protein 10 (MDM10, YAL010C, P18409); Maintenance of mitochondrial morphology protein 1 (MMM1, YLL006W, P41800); Mitochondrial distribution and morphology protein 34 (MDM34, YGL219C, P53083); Phosphatidate cytidylyltransferase, mitochondrial (TAM41, YGR046W, P53230); Protein UPS1, mitochondrial (UPS1, YLR193C, Q05776); Lysophosphatidic acid:oleoyl-CoA acyltransferase 1 (LOA1, YPR139C, Q06508); Mitochondrial distribution and morphology protein 12 (MDM12, YOL009C, Q92328)

Metabolites:
Coenzyme A; Glycerol 3-phosphate; Pyrophosphate; LPA(16:0/0:0); Cytidine triphosphate; Palmityl-CoA; Dihydroxyacetone phosphate; Cytidine monophosphate; NADPH; NADP; hexadec-2-enoyl-CoA; palmitoyl-CoA; hydron; water; phosphate; PA(16:0/16:1(9Z)); CL(10:0/16:1(9Z)/23:1(11Z)/23:1(9Z)); 1-MLCL(0:0/16:0/16:0/16:0); 2-MLCL(16:0/16:0/16:0/0:0); CDP-DG(10:0/16:1(9Z)); CDP-DG(23:1(11Z)/23:1(9Z)); PA(10:0/16:1(9Z)); PGP(16:0/16:0); PG(16:0/16:0); Glycerone phosphate

Reactions of these enzymes among the pathway's metabolites:
1. PA(10:0/16:1(9Z)) + Hydrogen Ion + Cytidine triphosphate => Pyrophosphate + CDP-DG(10:0/16:1(9Z)); enzyme: Phosphatidate cytidylyltransferase (CDS1), Phosphatidate cytidylyltransferase, mitochondrial (TAM41)
2. CDP-DG(10:0/16:1(9Z)) + Glycerol 3-phosphate => PGP(16:0/16:0) + Hydrogen Ion + Cytidine monophosphate; enzyme: CDP-diacylglycerol--glycerol-3-phosphate 3-phosphatidyltransferase (PGS1)
3. PGP(16:0/16:0) + water => phosphate + PG(16:0/16:0); enzyme: Phosphatidylglycerophosphatase GEP4, mitochondrial (GEP4)
4. PG(16:0/16:0) + CDP-DG(23:1(11Z)/23:1(9Z)) => Cytidine monophosphate + Hydrogen Ion + CL(10:0/16:1(9Z)/23:1(11Z)/23:1(9Z)); enzyme: Cardiolipin synthase (CRD1)
5. CL(10:0/16:1(9Z)/23:1(11Z)/23:1(9Z)) => 1-MLCL(0:0/16:0/16:0/16:0); enzyme: Cld1p (N1P9W4)
6. 2-MLCL(16:0/16:0/16:0/0:0) => CL(10:0/16:1(9Z)/23:1(11Z)/23:1(9Z)); enzyme: Taz1p (N1NWI7)